A KEGG organism pathway
Organism: Acidithiobacillus ferrooxidans ATCC 53993 (Prokaryotes > Bacteria > other Pseudomonadota > Acidithiobacillus) (part 1 of 2)
Projected from a reference pathway through KEGG orthologs, so not all of it need apply to this organism.

[Reaction sequence 1]
(1) Pyruvate <=> (S)-2-Acetolactate. (S)-2-Acetolactate + CO2 <=> 2 Pyruvate (R00226, EC 2.2.1.6). Catalysed by acetolactate synthase I/II/III large subunit: Lferr_0892; acetolactate synthase I/III small subunit: Lferr_0893.
(2) (S)-2-Acetolactate <=> 3-Hydroxy-3-methyl-2-oxobutanoic acid (R05071, EC 1.1.1.86). Catalysed by ketol-acid reductoisomerase: Lferr_0894.
(3) 3-Hydroxy-3-methyl-2-oxobutanoic acid <=> (R)-2,3-Dihydroxy-3-methylbutanoate. (R)-2,3-Dihydroxy-3-methylbutanoate + NADP+ <=> 3-Hydroxy-3-methyl-2-oxobutanoic acid + NADPH + H+ (R04440, EC 1.1.1.86). Catalysed by ketol-acid reductoisomerase: Lferr_0894.
- Alternative to steps 2-3: (S)-2-Acetolactate => (R)-2,3-Dihydroxy-3-methylbutanoate. (R)-2,3-Dihydroxy-3-methylbutanoate + NADP+ <=> (S)-2-Acetolactate + NADPH + H+ (R04439, EC 1.1.1.86). Catalysed by ketol-acid reductoisomerase: Lferr_0894.
(4) (R)-2,3-Dihydroxy-3-methylbutanoate <=> 3-Methyl-2-oxobutanoic acid. (R)-2,3-Dihydroxy-3-methylbutanoate <=> 3-Methyl-2-oxobutanoic acid + H2O (R04441, EC 4.2.1.9). Catalysed by dihydroxy-acid dehydratase: Lferr_0811, Lferr_1370.
(5) 3-Methyl-2-oxobutanoic acid <=> L-Valine. L-Valine + 2-Oxoglutarate <=> 3-Methyl-2-oxobutanoic acid + L-Glutamate (R01214, EC 2.6.1.42). Catalysed by branched-chain amino acid aminotransferase: Lferr_0703.
(6) New starting compound: 2-Oxobutanoate <=> (S)-2-Aceto-2-hydroxybutanoate. Pyruvate + 2-Oxobutanoate <=> (S)-2-Aceto-2-hydroxybutanoate + CO2 (R08648, EC 2.2.1.6). Catalysed by acetolactate synthase I/II/III large subunit: Lferr_0892; acetolactate synthase I/III small subunit: Lferr_0893.
(7) (S)-2-Aceto-2-hydroxybutanoate <=> (R)-3-Hydroxy-3-methyl-2-oxopentanoate (R05069, EC 1.1.1.86). Catalysed by ketol-acid reductoisomerase: Lferr_0894.
(8) (R)-3-Hydroxy-3-methyl-2-oxopentanoate <=> (R)-2,3-Dihydroxy-3-methylpentanoate. (R)-2,3-Dihydroxy-3-methylpentanoate + NADP+ <=> (R)-3-Hydroxy-3-methyl-2-oxopentanoate + NADPH + H+ (R05068, EC 1.1.1.86). Catalysed by ketol-acid reductoisomerase: Lferr_0894.
(9) (R)-2,3-Dihydroxy-3-methylpentanoate <=> (S)-3-Methyl-2-oxopentanoic acid. (R)-2,3-Dihydroxy-3-methylpentanoate <=> (S)-3-Methyl-2-oxopentanoic acid + H2O (R05070, EC 4.2.1.9). Catalysed by dihydroxy-acid dehydratase: Lferr_0811, Lferr_1370.
(10) (S)-3-Methyl-2-oxopentanoic acid <=> L-Isoleucine. L-Isoleucine + 2-Oxoglutarate <=> (S)-3-Methyl-2-oxopentanoic acid + L-Glutamate (R02199, EC 2.6.1.42). Catalysed by branched-chain amino acid aminotransferase: Lferr_0703.

[Reaction sequence 2]
(1) 5-Phospho-alpha-D-ribose 1-diphosphate <=> 1-(5-Phospho-D-ribosyl)-ATP. 1-(5-Phospho-D-ribosyl)-ATP + Diphosphate <=> ATP + 5-Phospho-alpha-D-ribose 1-diphosphate (R01071, EC 2.4.2.17). Catalysed by ATP phosphoribosyltransferase: Lferr_2649; ATP phosphoribosyltransferase regulatory subunit: Lferr_1563.
(2) 1-(5-Phospho-D-ribosyl)-ATP <=> Phosphoribosyl-AMP. 1-(5-Phospho-D-ribosyl)-ATP + H2O <=> Phosphoribosyl-AMP + Diphosphate (R04035, EC 3.6.1.31). Catalysed by phosphoribosyl-AMP cyclohydrolase / phosphoribosyl-ATP pyrophosphohydrolase: Lferr_2656.
(3) Phosphoribosyl-AMP <=> 5-(5-Phospho-D-ribosylaminoformimino)-1-(5-phosphoribosyl)-imidazole-4-carboxamide. Phosphoribosyl-AMP + H2O <=> 5-(5-Phospho-D-ribosylaminoformimino)-1-(5-phosphoribosyl)-imidazole-4-carboxamide (R04037, EC 3.5.4.19). Catalysed by phosphoribosyl-AMP cyclohydrolase / phosphoribosyl-ATP pyrophosphohydrolase: Lferr_2656.
(4) 5-(5-Phospho-D-ribosylaminoformimino)-1-(5-phosphoribosyl)-imidazole-4-carboxamide <=> N-(5'-Phospho-D-1'-ribulosylformimino)-5-amino-1-(5''-phospho-D-ribosyl)-4-imidazolecarboxamide (R04640, EC 5.3.1.16). Catalysed by phosphoribosylformimino-5-aminoimidazole carboxamide ribotide isomerase: Lferr_2654.
(5) N-(5'-Phospho-D-1'-ribulosylformimino)-5-amino-1-(5''-phospho-D-ribosyl)-4-imidazolecarboxamide <=> D-erythro-1-(Imidazol-4-yl)glycerol 3-phosphate. N-(5'-Phospho-D-1'-ribulosylformimino)-5-amino-1-(5''-phospho-D-ribosyl)-4-imidazolecarboxamide + L-Glutamine <=> D-erythro-1-(Imidazol-4-yl)glycerol 3-phosphate + 1-(5'-Phosphoribosyl)-5-amino-4-imidazolecarboxamide + L-Glutamate (R04558, EC 4.3.2.10). Catalysed by imidazole glycerol-phosphate synthase subunit HisF: Lferr_2655; imidazole glycerol-phosphate synthase subunit HisH: Lferr_2653.
(6) D-erythro-1-(Imidazol-4-yl)glycerol 3-phosphate <=> 3-(Imidazol-4-yl)-2-oxopropyl phosphate. D-erythro-1-(Imidazol-4-yl)glycerol 3-phosphate <=> 3-(Imidazol-4-yl)-2-oxopropyl phosphate + H2O (R03457, EC 4.2.1.19). Catalysed by imidazoleglycerol-phosphate dehydratase: Lferr_2652.
(7) 3-(Imidazol-4-yl)-2-oxopropyl phosphate <=> L-Histidinol phosphate. L-Histidinol phosphate + 2-Oxoglutarate <=> 3-(Imidazol-4-yl)-2-oxopropyl phosphate + L-Glutamate (R03243, EC 2.6.1.9). Catalysed by histidinol-phosphate aminotransferase: Lferr_1020, Lferr_2651.
(8) L-Histidinol phosphate <=> L-Histidinol. L-Histidinol phosphate + H2O <=> L-Histidinol + Orthophosphate (R03013, EC 3.1.3.15). Catalysed by histidinol-phosphatase: Lferr_0902.
(9) L-Histidinol <=> L-Histidinal. L-Histidinol + NAD+ <=> L-Histidinal + NADH + H+ (R03012, EC 1.1.1.23). Catalysed by histidinol dehydrogenase: Lferr_2650.
(10) L-Histidinal <=> L-Histidine. L-Histidinal + H2O + NAD+ <=> L-Histidine + NADH + H+ (R01163, EC 1.1.1.23). Catalysed by histidinol dehydrogenase: Lferr_2650.

[Reaction sequence 3]
(1) Chorismate <=> 4-Hydroxybenzoate. 4-Hydroxybenzoate + Pyruvate <=> Chorismate (R01302, EC 4.1.3.40). Catalysed by chorismate lyase: Lferr_0745; chorismate lyase / 3-hydroxybenzoate synthase: Lferr_0932.
(2) 4-Hydroxybenzoate + all-trans-Polyprenyl diphosphate <=> 4-Hydroxy-3-polyprenylbenzoate. all-trans-Polyprenyl diphosphate + 4-Hydroxybenzoate <=> 4-Hydroxy-3-polyprenylbenzoate + Diphosphate (R05000, EC 2.5.1.39). Catalysed by 4-hydroxybenzoate polyprenyltransferase: Lferr_0744.
(3) 4-Hydroxy-3-polyprenylbenzoate <=> 2-Polyprenylphenol. 2-Polyprenylphenol + CO2 <=> 4-Hydroxy-3-polyprenylbenzoate (R04985, EC 4.1.1.98). Catalysed by 4-hydroxy-3-polyprenylbenzoate decarboxylase: Lferr_2013; flavin prenyltransferase: Lferr_0796.
(4) 2-Polyprenylphenol <=> 2-Polyprenyl-6-hydroxyphenol. 2-Polyprenylphenol + NADPH + H+ + Oxygen <=> 2-Polyprenyl-6-hydroxyphenol + NADP+ + H2O (R08768, EC 1.14.13.240). Catalysed by 2-polyprenylphenol 6-hydroxylase: Lferr_2019.
(5) 2-Polyprenyl-6-hydroxyphenol <=> 2-Polyprenyl-6-methoxyphenol. 2-Polyprenyl-6-hydroxyphenol + S-Adenosyl-L-methionine <=> 2-Polyprenyl-6-methoxyphenol + S-Adenosyl-L-homocysteine (R08769, EC 2.1.1.222). Catalysed by 2-polyprenyl-6-hydroxyphenyl methylase / 3-demethylubiquinone-9 3-methyltransferase: Lferr_1501.
(6) 2-Polyprenyl-6-methoxyphenol <=> 2-Methoxy-6-all-trans-polyprenyl-1,4-benzoquinol. 2-Polyprenyl-6-methoxyphenol + Oxygen <=> 2-Methoxy-6-all-trans-polyprenyl-1,4-benzoquinol + H2O (R12658, EC 1.14.13.-). Catalysed by 2-octaprenyl-6-methoxyphenol hydroxylase: Lferr_2018.
(7) 2-Methoxy-6-all-trans-polyprenyl-1,4-benzoquinol <=> 5-Methoxy-2-methyl-3-(all-trans-polyprenyl)benzene-1,4-diol. S-Adenosyl-L-methionine + 2-Methoxy-6-all-trans-polyprenyl-1,4-benzoquinol <=> S-Adenosyl-L-homocysteine + 5-Methoxy-2-methyl-3-(all-trans-polyprenyl)benzene-1,4-diol (R09737, EC 2.1.1.201). Catalysed by demethylmenaquinone methyltransferase / 2-methoxy-6-polyprenyl-1,4-benzoquinol methylase: Lferr_0466.
(8) 5-Methoxy-2-methyl-3-(all-trans-polyprenyl)benzene-1,4-diol <=> 3-Demethylubiquinol. 5-Methoxy-2-methyl-3-(all-trans-polyprenyl)benzene-1,4-diol + Reduced acceptor + Oxygen <=> 3-Demethylubiquinol + Acceptor + H2O (R12067, EC 1.14.99.60). Catalysed by 3-demethoxyubiquinol 3-hydroxylase: Lferr_2840.
(9) 3-Demethylubiquinol <=> Ubiquinol. S-Adenosyl-L-methionine + 3-Demethylubiquinol <=> S-Adenosyl-L-homocysteine + Ubiquinol (R12657, EC 2.1.1.64). Catalysed by 2-polyprenyl-6-hydroxyphenyl methylase / 3-demethylubiquinone-9 3-methyltransferase: Lferr_1501.

[Reaction sequence 4]
(1) Chorismate <=> 4-Hydroxybenzoate. Reaction R01302 (Lferr_0745, Lferr_0932), as in step 1 of reaction sequence 3.
(2) 4-Hydroxybenzoate + all-trans-Polyprenyl diphosphate <=> 4-Hydroxy-3-polyprenylbenzoate. Reaction R05000 (Lferr_0744), as in step 2 of reaction sequence 3.
(3) 4-Hydroxy-3-polyprenylbenzoate <=> 2-Polyprenylphenol. Reaction R04985 (Lferr_2013, Lferr_0796), as in step 3 of reaction sequence 3.
(4) 2-Polyprenylphenol <=> 2-Polyprenyl-6-hydroxyphenol. 2-Polyprenylphenol + Prephenate + Acceptor <=> 2-Polyprenyl-6-hydroxyphenol + Phenylpyruvate + CO2 + Reduced acceptor (R13439, EC 1.97.1.15). Catalysed by 2-(all-trans-polyprenyl)phenol 6-hydroxylase (prephenate) UbiU: Lferr_2345; 2-(all-trans-polyprenyl)phenol 6-hydroxylase (prephenate) UbiV: Lferr_2344.
(5) 2-Polyprenyl-6-hydroxyphenol <=> 2-Polyprenyl-6-methoxyphenol. Reaction R08769 (Lferr_1501), as in step 5 of reaction sequence 3.
(6) 2-Polyprenyl-6-methoxyphenol <=> 2-Methoxy-6-all-trans-polyprenyl-1,4-benzoquinol. 2-Polyprenyl-6-methoxyphenol + Prephenate + Acceptor <=> 2-Methoxy-6-all-trans-polyprenyl-1,4-benzoquinol + Phenylpyruvate + CO2 + Reduced acceptor (R13440, EC 1.97.1.15). Catalysed by 2-(all-trans-polyprenyl)phenol 6-hydroxylase (prephenate) UbiU: Lferr_2345; 2-(all-trans-polyprenyl)phenol 6-hydroxylase (prephenate) UbiV: Lferr_2344.
(7) 2-Methoxy-6-all-trans-polyprenyl-1,4-benzoquinol <=> 5-Methoxy-2-methyl-3-(all-trans-polyprenyl)benzene-1,4-diol. Reaction R09737 (Lferr_0466), as in step 7 of reaction sequence 3.
(8) 5-Methoxy-2-methyl-3-(all-trans-polyprenyl)benzene-1,4-diol <=> 3-Demethylubiquinol. 5-Methoxy-2-methyl-3-(all-trans-polyprenyl)benzene-1,4-diol + Prephenate + Acceptor <=> 3-Demethylubiquinol + Phenylpyruvate + CO2 + Reduced acceptor (R13441, EC 1.97.1.15). Catalysed by 2-(all-trans-polyprenyl)phenol 6-hydroxylase (prephenate) UbiU: Lferr_2345; 2-(all-trans-polyprenyl)phenol 6-hydroxylase (prephenate) UbiV: Lferr_2344.
(9) 3-Demethylubiquinol <=> Ubiquinol. Reaction R12657 (Lferr_1501), as in step 9 of reaction sequence 3.

[Reaction sequence 5]
(1) Phosphoenolpyruvate + D-Erythrose 4-phosphate <=> 2-Dehydro-3-deoxy-D-arabino-heptonate 7-phosphate. Phosphoenolpyruvate + D-Erythrose 4-phosphate + H2O <=> 2-Dehydro-3-deoxy-D-arabino-heptonate 7-phosphate + Orthophosphate (R01826, EC 2.5.1.54). Catalysed by 3-deoxy-7-phosphoheptulonate synthase: Lferr_1021, Lferr_2297.
(2) 2-Dehydro-3-deoxy-D-arabino-heptonate 7-phosphate <=> 3-Dehydroquinate. 2-Dehydro-3-deoxy-D-arabino-heptonate 7-phosphate <=> 3-Dehydroquinate + Orthophosphate (R03083, EC 4.2.3.4). Catalysed by 3-dehydroquinate synthase: Lferr_0881.
(3) 3-Dehydroquinate <=> 3-Dehydroshikimate. 3-Dehydroquinate <=> 3-Dehydroshikimate + H2O (R03084, EC 4.2.1.10). Catalysed by 3-dehydroquinate dehydratase II: Lferr_0376.
(4) 3-Dehydroshikimate <=> Shikimate. Shikimate + NADP+ <=> 3-Dehydroshikimate + NADPH + H+ (R02413, EC 1.1.1.25). Catalysed by shikimate dehydrogenase: Lferr_0361.
(5) Shikimate <=> Shikimate 3-phosphate. ATP + Shikimate <=> ADP + Shikimate 3-phosphate (R02412, EC 2.7.1.71). Catalysed by shikimate kinase: Lferr_0882.
(6) Shikimate 3-phosphate <=> 5-O-(1-Carboxyvinyl)-3-phosphoshikimate. Phosphoenolpyruvate + Shikimate 3-phosphate <=> Orthophosphate + 5-O-(1-Carboxyvinyl)-3-phosphoshikimate (R03460, EC 2.5.1.19). Catalysed by 3-phosphoshikimate 1-carboxyvinyltransferase: Lferr_1023.
(7) 5-O-(1-Carboxyvinyl)-3-phosphoshikimate <=> Chorismate. 5-O-(1-Carboxyvinyl)-3-phosphoshikimate <=> Chorismate + Orthophosphate (R01714, EC 4.2.3.5). Catalysed by chorismate synthase: Lferr_1640.

[Reaction sequence 6]
(1) Chorismate <=> Anthranilate. Chorismate + Ammonia <=> Anthranilate + Pyruvate + H2O (R00985, EC 4.1.3.27). Catalysed by anthranilate synthase component I: Lferr_2846; anthranilate synthase component II: Lferr_2845. Alternatively: Chorismate + L-Glutamine <=> Anthranilate + Pyruvate + L-Glutamate (R00986, EC 4.1.3.27). Catalysed by anthranilate synthase component I: Lferr_2846; anthranilate synthase component II: Lferr_2845.
(2) Anthranilate <=> N-(5-Phospho-D-ribosyl)anthranilate. N-(5-Phospho-D-ribosyl)anthranilate + Diphosphate <=> Anthranilate + 5-Phospho-alpha-D-ribose 1-diphosphate (R01073, EC 2.4.2.18). Catalysed by anthranilate phosphoribosyltransferase: Lferr_2844.
(3) N-(5-Phospho-D-ribosyl)anthranilate <=> 1-(2-Carboxyphenylamino)-1-deoxy-D-ribulose 5-phosphate (R03509, EC 5.3.1.24). Catalysed by phosphoribosylanthranilate isomerase: Lferr_1728.
(4) 1-(2-Carboxyphenylamino)-1-deoxy-D-ribulose 5-phosphate <=> Indoleglycerol phosphate. 1-(2-Carboxyphenylamino)-1-deoxy-D-ribulose 5-phosphate <=> Indoleglycerol phosphate + CO2 + H2O (R03508, EC 4.1.1.48). Catalysed by indole-3-glycerol phosphate synthase: Lferr_2843.
(5) Indoleglycerol phosphate <=> L-Tryptophan. L-Serine + Indoleglycerol phosphate <=> L-Tryptophan + D-Glyceraldehyde 3-phosphate + H2O (R02722, EC 4.2.1.20). Catalysed by tryptophan synthase alpha chain: Lferr_1726; tryptophan synthase beta chain: Lferr_1727.

[Reaction sequence 7]
(1) L-Aspartate <=> 4-Phospho-L-aspartate. ATP + L-Aspartate <=> ADP + 4-Phospho-L-aspartate (R00480, EC 2.7.2.4). Catalysed by aspartate kinase: Lferr_0571.
(2) 4-Phospho-L-aspartate <=> L-Aspartate 4-semialdehyde. L-Aspartate 4-semialdehyde + Orthophosphate + NADP+ <=> 4-Phospho-L-aspartate + NADPH + H+ (R02291, EC 1.2.1.11). Catalysed by aspartate-semialdehyde dehydrogenase: Lferr_1731.
(3) L-Aspartate 4-semialdehyde <=> L-Homoserine. L-Homoserine + NAD+ <=> L-Aspartate 4-semialdehyde + NADH + H+ (R01773, EC 1.1.1.3). Catalysed by homoserine dehydrogenase: Lferr_0633. Alternatively: L-Homoserine + NADP+ <=> L-Aspartate 4-semialdehyde + NADPH + H+ (R01775, EC 1.1.1.3). Catalysed by homoserine dehydrogenase: Lferr_0633.
(4) L-Homoserine <=> O-Phospho-L-homoserine. ATP + L-Homoserine <=> ADP + O-Phospho-L-homoserine (R01771, EC 2.7.1.39). Catalysed by homoserine kinase type II: Lferr_2695.
(5) O-Phospho-L-homoserine <=> L-Threonine. O-Phospho-L-homoserine + H2O <=> L-Threonine + Orthophosphate (R01466, EC 4.2.3.1). Catalysed by threonine synthase: Lferr_0634.

[Reaction sequence 8]
(1) 3-Methyl-2-oxobutanoic acid + Acetyl-CoA <=> alpha-Isopropylmalate. alpha-Isopropylmalate + CoA <=> Acetyl-CoA + 3-Methyl-2-oxobutanoic acid + H2O (R01213, EC 2.3.3.13). Catalysed by 2-isopropylmalate synthase: Lferr_1658, Lferr_2225.
(2) alpha-Isopropylmalate <=> (2R,3S)-3-Isopropylmalate. alpha-Isopropylmalate <=> 2-Isopropylmaleate + H2O (R03968, EC 4.2.1.33). Catalysed by 3-isopropylmalate/(R)-2-methylmalate dehydratase large subunit: Lferr_0775; 3-isopropylmalate/(R)-2-methylmalate dehydratase small subunit: Lferr_0776. Then: (2R,3S)-3-Isopropylmalate <=> 2-Isopropylmaleate + H2O (R04001, EC 4.2.1.33). Catalysed by 3-isopropylmalate/(R)-2-methylmalate dehydratase large subunit: Lferr_0775; 3-isopropylmalate/(R)-2-methylmalate dehydratase small subunit: Lferr_0776.
(3) (2R,3S)-3-Isopropylmalate => 4-Methyl-2-oxopentanoate. (2R,3S)-3-Isopropylmalate + NAD+ <=> (2S)-2-Isopropyl-3-oxosuccinate + NADH + H+ (R04426, EC 1.1.1.85). Catalysed by 3-isopropylmalate dehydrogenase: Lferr_1732. Then: 4-Methyl-2-oxopentanoate + CO2 <=> (2S)-2-Isopropyl-3-oxosuccinate (R01652). Non-enzymatic.

[Reaction sequence 9]
(1) D-Glucose 1-phosphate <=> dTDP-glucose. dTTP + D-Glucose 1-phosphate <=> Diphosphate + dTDP-glucose (R02328, EC 2.7.7.24). Catalysed by glucose-1-phosphate thymidylyltransferase: Lferr_2893.
(2) dTDP-glucose <=> dTDP-4-oxo-6-deoxy-D-glucose. dTDP-glucose <=> dTDP-4-oxo-6-deoxy-D-glucose + H2O (R06513, EC 4.2.1.46). Catalysed by dTDP-glucose 4,6-dehydratase: Lferr_0602.
(3) dTDP-4-oxo-6-deoxy-D-glucose <=> dTDP-4-dehydro-beta-L-rhamnose (R06514, EC 5.1.3.13). Catalysed by dTDP-4-dehydrorhamnose 3,5-epimerase: Lferr_2892.
(4) dTDP-4-dehydro-beta-L-rhamnose <=> dTDP-L-rhamnose. dTDP-L-rhamnose + NADP+ <=> dTDP-4-dehydro-beta-L-rhamnose + NADPH + H+ (R02777, EC 1.1.1.133). Catalysed by dTDP-4-dehydrorhamnose reductase: Lferr_0603.

[Reaction sequence 10 (genes listed for only part of it)]
(1) L-Glutamate <=> L-Glutamyl-tRNA(Glu). tRNA(Glu) + L-Glutamate + ATP <=> L-Glutamyl-tRNA(Glu) + Diphosphate + AMP (R05578, EC 6.1.1.17). Catalysed by glutamyl-tRNA synthetase: Lferr_0584.
(2) L-Glutamyl-tRNA(Glu) <=> (S)-4-Amino-5-oxopentanoate. L-Glutamyl-tRNA(Glu) + NADPH + H+ <=> (S)-4-Amino-5-oxopentanoate + tRNA(Glu) + NADP+ (R04109, EC 1.2.1.70). Catalysed by glutamyl-tRNA reductase: Lferr_2381.
(3) (S)-4-Amino-5-oxopentanoate <=> 5-Aminolevulinate. 5-Aminolevulinate <=> (S)-4-Amino-5-oxopentanoate (R02272, EC 5.4.3.8). Catalysed by glutamate-1-semialdehyde 2,1-aminomutase: Lferr_2901.
(4) 5-Aminolevulinate <=> Porphobilinogen. 2 5-Aminolevulinate <=> Porphobilinogen + 2 H2O (R00036, EC 4.2.1.24). Catalysed by porphobilinogen synthase: Lferr_2896.
(5) Porphobilinogen <=> Hydroxymethylbilane. 4 Porphobilinogen + H2O <=> Hydroxymethylbilane + 4 Ammonia (R00084, EC 2.5.1.61). Catalysed by hydroxymethylbilane synthase: Lferr_2898.
(6) Hydroxymethylbilane <=> Uroporphyrinogen III. Reaction R03165. No gene is listed for this step.
(7) Uroporphyrinogen III <=> Coproporphyrinogen III. Uroporphyrinogen III <=> Coproporphyrinogen III + 4 CO2 (R03197, EC 4.1.1.37). Catalysed by uroporphyrinogen decarboxylase: Lferr_0876.
(8) Coproporphyrinogen III <=> Protoporphyrinogen IX. Coproporphyrinogen III + Oxygen <=> Protoporphyrinogen IX + 2 CO2 + 2 H2O (R03220, EC 1.3.3.3). Catalysed by coproporphyrinogen III oxidase: Lferr_1910. Alternatively: Coproporphyrinogen III + 2 S-Adenosyl-L-methionine <=> Protoporphyrinogen IX + 2 CO2 + 2 L-Methionine + 2 5'-Deoxyadenosine (R06895, EC 1.3.98.3). Catalysed by oxygen-independent coproporphyrinogen III oxidase: Lferr_0305.
(9) Protoporphyrinogen IX <=> Protoporphyrin. Protoporphyrinogen IX + 3 Oxygen <=> Protoporphyrin + 3 Hydrogen peroxide (R03222, EC 1.3.3.4). Catalysed by protoporphyrinogen/coproporphyrinogen III oxidase: Lferr_0152, Lferr_0724.
(10) Protoporphyrin <=> Heme. Protoporphyrin + Fe2+ <=> Heme + 2 H+ (R00310, EC 4.98.1.1). Catalysed by protoporphyrin/coproporphyrin ferrochelatase: Lferr_0358.

[Reaction sequence 11 (genes listed for only part of it)]
(1) GTP <=> 2,5-Diamino-6-(5-phospho-D-ribosylamino)pyrimidin-4(3H)-one. GTP + 4 H2O <=> Formate + 2,5-Diamino-6-(5-phospho-D-ribosylamino)pyrimidin-4(3H)-one + 2 Orthophosphate (R00425, EC 3.5.4.25). Catalysed by 3,4-dihydroxy 2-butanone 4-phosphate synthase / GTP cyclohydrolase II: Lferr_0475.
(2) 2,5-Diamino-6-(5-phospho-D-ribosylamino)pyrimidin-4(3H)-one <=> 5-Amino-6-(5'-phosphoribosylamino)uracil. 2,5-Diamino-6-(5-phospho-D-ribosylamino)pyrimidin-4(3H)-one + H2O <=> 5-Amino-6-(5'-phosphoribosylamino)uracil + Ammonia (R03459, EC 3.5.4.26). Catalysed by diaminohydroxyphosphoribosylaminopyrimidine deaminase / 5-amino-6-(5-phosphoribosylamino)uracil reductase: Lferr_0473.
(3) 5-Amino-6-(5'-phosphoribosylamino)uracil <=> 5-Amino-6-(5'-phospho-D-ribitylamino)uracil. 5-Amino-6-(5'-phospho-D-ribitylamino)uracil + NADP+ <=> 5-Amino-6-(5'-phosphoribosylamino)uracil + NADPH + H+ (R03458, EC 1.1.1.193). Catalysed by diaminohydroxyphosphoribosylaminopyrimidine deaminase / 5-amino-6-(5-phosphoribosylamino)uracil reductase: Lferr_0473.
(4) 5-Amino-6-(5'-phospho-D-ribitylamino)uracil <=> 5-Amino-6-(1-D-ribitylamino)uracil. Reaction R07280. No gene is listed for this step.
(5) New starting compound: D-Ribulose 5-phosphate <=> L-3,4-Dihydroxybutan-2-one 4-phosphate. D-Ribulose 5-phosphate <=> L-3,4-Dihydroxybutan-2-one 4-phosphate + Formate (R07281, EC 4.1.99.12). Catalysed by 3,4-dihydroxy 2-butanone 4-phosphate synthase: Lferr_1663; 3,4-dihydroxy 2-butanone 4-phosphate synthase / GTP cyclohydrolase II: Lferr_0475.
(6) 5-Amino-6-(1-D-ribitylamino)uracil + L-3,4-Dihydroxybutan-2-one 4-phosphate <=> 6,7-Dimethyl-8-(D-ribityl)lumazine. 5-Amino-6-(1-D-ribitylamino)uracil + L-3,4-Dihydroxybutan-2-one 4-phosphate <=> 6,7-Dimethyl-8-(D-ribityl)lumazine + 2 H2O + Orthophosphate (R04457, EC 2.5.1.78). Catalysed by 6,7-dimethyl-8-ribityllumazine synthase: Lferr_0476.
(7) 6,7-Dimethyl-8-(D-ribityl)lumazine <=> Riboflavin. 2 6,7-Dimethyl-8-(D-ribityl)lumazine <=> Riboflavin + 5-Amino-6-(1-D-ribitylamino)uracil (R00066, EC 2.5.1.9). Catalysed by riboflavin synthase: Lferr_0474.
(8) Riboflavin <=> FMN. ATP + Riboflavin <=> ADP + FMN (R00549, EC 2.7.1.26). Catalysed by riboflavin kinase / FMN adenylyltransferase: Lferr_0712.
(9) FMN <=> FAD. ATP + FMN <=> Diphosphate + FAD (R00161, EC 2.7.7.2). Catalysed by riboflavin kinase / FMN adenylyltransferase: Lferr_0712.

[Reaction sequence 12 (genes listed for only part of it)]
(1) D-Glyceraldehyde 3-phosphate + Pyruvate <=> 1-Deoxy-D-xylulose 5-phosphate. Pyruvate + D-Glyceraldehyde 3-phosphate <=> 1-Deoxy-D-xylulose 5-phosphate + CO2 (R05636, EC 2.2.1.7). Catalysed by 1-deoxy-D-xylulose-5-phosphate synthase: Lferr_1642.
(2) 1-Deoxy-D-xylulose 5-phosphate <=> 2-C-Methyl-D-erythritol 4-phosphate. 2-C-Methyl-D-erythritol 4-phosphate + NADP+ <=> 1-Deoxy-D-xylulose 5-phosphate + NADPH + H+ (R05688, EC 1.1.1.267). Catalysed by 1-deoxy-D-xylulose-5-phosphate reductoisomerase: Lferr_1166.
(3) 2-C-Methyl-D-erythritol 4-phosphate <=> 4-(Cytidine 5'-diphospho)-2-C-methyl-D-erythritol. 2-C-Methyl-D-erythritol 4-phosphate + CTP <=> 4-(Cytidine 5'-diphospho)-2-C-methyl-D-erythritol + Diphosphate (R05633, EC 2.7.7.60). Catalysed by 2-C-methyl-D-erythritol 4-phosphate cytidylyltransferase: Lferr_0540.
(4) 4-(Cytidine 5'-diphospho)-2-C-methyl-D-erythritol <=> 2-Phospho-4-(cytidine 5'-diphospho)-2-C-methyl-D-erythritol. 4-(Cytidine 5'-diphospho)-2-C-methyl-D-erythritol + ATP <=> 2-Phospho-4-(cytidine 5'-diphospho)-2-C-methyl-D-erythritol + ADP (R05634, EC 2.7.1.148). Catalysed by 4-diphosphocytidyl-2-C-methyl-D-erythritol kinase: Lferr_2384.
(5) 2-Phospho-4-(cytidine 5'-diphospho)-2-C-methyl-D-erythritol <=> 2-C-Methyl-D-erythritol 2,4-cyclodiphosphate. 2-Phospho-4-(cytidine 5'-diphospho)-2-C-methyl-D-erythritol <=> 2-C-Methyl-D-erythritol 2,4-cyclodiphosphate + CMP (R05637, EC 4.6.1.12). Catalysed by 2-C-methyl-D-erythritol 2,4-cyclodiphosphate synthase: Lferr_0541.
(6) 2-C-Methyl-D-erythritol 2,4-cyclodiphosphate <=> 1-Hydroxy-2-methyl-2-butenyl 4-diphosphate. 2-C-Methyl-D-erythritol 2,4-cyclodiphosphate + 2 Reduced ferredoxin <=> 1-Hydroxy-2-methyl-2-butenyl 4-diphosphate + H2O + 2 Oxidized ferredoxin (R08689, EC 1.17.7.1). Catalysed by (E)-4-hydroxy-3-methylbut-2-enyl-diphosphate synthase: Lferr_1605. Alternatively: 1-Hydroxy-2-methyl-2-butenyl 4-diphosphate + H2O + Oxidized flavodoxin <=> 2-C-Methyl-D-erythritol 2,4-cyclodiphosphate + Reduced flavodoxin (R10859, EC 1.17.7.3). Catalysed by (E)-4-hydroxy-3-methylbut-2-enyl-diphosphate synthase: Lferr_1605.
(7) 1-Hydroxy-2-methyl-2-butenyl 4-diphosphate <=> Isopentenyl diphosphate. 1-Hydroxy-2-methyl-2-butenyl 4-diphosphate + 2 Reduced ferredoxin + 2 H+ <=> Isopentenyl diphosphate + 2 Oxidized ferredoxin + H2O (R05884, EC 1.17.7.4). Catalysed by 4-hydroxy-3-methylbut-2-en-1-yl diphosphate reductase: Lferr_2858.
(8) Isopentenyl diphosphate <=> Dimethylallyl diphosphate. Reaction R01123. No gene is listed for this step.

[Reaction sequence 13 (genes listed for only part of it)]
(1) L-Aspartate <=> 4-Phospho-L-aspartate. Reaction R00480 (Lferr_0571), as in step 1 of reaction sequence 7.
(2) 4-Phospho-L-aspartate <=> L-Aspartate 4-semialdehyde. Reaction R02291 (Lferr_1731), as in step 2 of reaction sequence 7.
(3) L-Aspartate 4-semialdehyde <=> (2S,4S)-4-Hydroxy-2,3,4,5-tetrahydrodipicolinate. L-Aspartate 4-semialdehyde + Pyruvate <=> (2S,4S)-4-Hydroxy-2,3,4,5-tetrahydrodipicolinate + H2O (R10147, EC 4.3.3.7). Catalysed by 4-hydroxy-tetrahydrodipicolinate synthase: Lferr_1992.
(4) (2S,4S)-4-Hydroxy-2,3,4,5-tetrahydrodipicolinate <=> 2,3,4,5-Tetrahydrodipicolinate. 2,3,4,5-Tetrahydrodipicolinate + NAD+ + H2O <=> (2S,4S)-4-Hydroxy-2,3,4,5-tetrahydrodipicolinate + NADH + H+ (R04198, EC 1.17.1.8). Catalysed by 4-hydroxy-tetrahydrodipicolinate reductase: Lferr_2289. Alternatively: 2,3,4,5-Tetrahydrodipicolinate + NADP+ + H2O <=> (2S,4S)-4-Hydroxy-2,3,4,5-tetrahydrodipicolinate + NADPH + H+ (R04199, EC 1.17.1.8). Catalysed by 4-hydroxy-tetrahydrodipicolinate reductase: Lferr_2289.
(5) 2,3,4,5-Tetrahydrodipicolinate <=> LL-2,6-Diaminoheptanedioate. Reaction R07613. No gene is listed for this step.
(6) LL-2,6-Diaminoheptanedioate <=> meso-2,6-Diaminoheptanedioate (R02735, EC 5.1.1.7). Catalysed by diaminopimelate epimerase: Lferr_2363.
(7) meso-2,6-Diaminoheptanedioate <=> L-Lysine. meso-2,6-Diaminoheptanedioate <=> L-Lysine + CO2 (R00451, EC 4.1.1.20). Catalysed by diaminopimelate decarboxylase: Lferr_2877.

[Reaction sequence 14 (genes listed for only part of it)]
(1) D-Glucose 1-phosphate <=> ADP-glucose. ATP + D-Glucose 1-phosphate <=> Diphosphate + ADP-glucose (R00948, EC 2.7.7.27). Catalysed by glucose-1-phosphate adenylyltransferase: Lferr_2459.
(2) ADP-glucose <=> Amylose. ADP-glucose + Amylose <=> ADP + Amylose (R02421, EC 2.4.1.21). Catalysed by starch synthase: Lferr_2303.
(3) Amylose <=> Starch (R02110, EC 2.4.1.18). Catalysed by 1,4-alpha-glucan branching enzyme: Lferr_2458.
(4) Starch <=> Maltodextrin. Reaction R11261. No gene is listed for this step.
(5) Maltodextrin <=> 1-alpha-D-[(1->4)-alpha-D-Glucosyl](n-1)-alpha-D-glucopyranoside (R01824, EC 5.4.99.15). Catalysed by (1->4)-alpha-D-glucan 1-alpha-D-glucosylmutase: Lferr_1738.
(6) 1-alpha-D-[(1->4)-alpha-D-Glucosyl](n-1)-alpha-D-glucopyranoside <=> alpha,alpha-Trehalose. 1-alpha-D-[(1->4)-alpha-D-Glucosyl](n-1)-alpha-D-glucopyranoside + H2O <=> alpha,alpha-Trehalose + Maltodextrin (R11256, EC 3.2.1.141). Catalysed by maltooligosyltrehalose trehalohydrolase: Lferr_1739.

[Reaction sequence 15 (genes listed for only part of it)]
(1) Ammonia <=> L-Glutamine. ATP + L-Glutamate + Ammonia <=> ADP + Orthophosphate + L-Glutamine (R00253, EC 6.3.1.2). Catalysed by glutamine synthetase: Lferr_0626.
(2) L-Glutamine <=> Carbamoyl phosphate. 2 ATP + L-Glutamine + HCO3- + H2O <=> 2 ADP + Orthophosphate + L-Glutamate + Carbamoyl phosphate (R00575, EC 6.3.5.5). Catalysed by carbamoyl-phosphate synthase large subunit: Lferr_0789; carbamoyl-phosphate synthase small subunit: Lferr_0790.
(3) Carbamoyl phosphate <=> L-Citrulline. Carbamoyl phosphate + L-Ornithine <=> Orthophosphate + L-Citrulline (R01398, EC 2.1.3.3). Catalysed by ornithine carbamoyltransferase: Lferr_0569.
(4) L-Citrulline <=> N-(L-Arginino)succinate. ATP + L-Citrulline + L-Aspartate <=> AMP + Diphosphate + N-(L-Arginino)succinate (R01954, EC 6.3.4.5). Catalysed by argininosuccinate synthase: Lferr_0568.
(5) N-(L-Arginino)succinate <=> L-Arginine. N-(L-Arginino)succinate <=> Fumarate + L-Arginine (R01086, EC 4.3.2.1). Catalysed by argininosuccinate lyase: Lferr_2875.
(6) L-Arginine <=> CO2 + Ammonia. Reaction R13308. No gene is listed for this step.

[Reaction sequence 16 (genes listed for only part of it)]
(1) Acetyl-CoA + Oxaloacetate <=> Citrate. Citrate + CoA <=> Acetyl-CoA + H2O + Oxaloacetate (R00351, EC 2.3.3.5). Catalysed by 2-methylcitrate synthase: Lferr_2672.
(2) Citrate <=> cis-Aconitate. Citrate <=> cis-Aconitate + H2O (R01325, EC 4.2.1.3). Catalysed by aconitate hydratase A / 2-methylisocitrate dehydratase: Lferr_0585.
(3) cis-Aconitate <=> Isocitrate. Isocitrate <=> cis-Aconitate + H2O (R01900, EC 4.2.1.3). Catalysed by aconitate hydratase A / 2-methylisocitrate dehydratase: Lferr_0585.
(4) Isocitrate <=> Glyoxylate. Reaction R00479. No gene is listed for this step.
(5) Acetyl-CoA + Glyoxylate => (S)-Malate. Reaction R00472 or R00473 then R10612. No gene is listed for this step.
(6) (S)-Malate <=> Oxaloacetate. (S)-Malate + NAD+ <=> Oxaloacetate + NADH + H+ (R00342, EC 1.1.1.37). Catalysed by malate dehydrogenase: Lferr_2610.

[Reaction sequence 17 (genes listed for only part of it)]
(1) L-Valine <=> 3-Methyl-2-oxobutanoic acid. Reaction R01214 (Lferr_0703), as in step 5 of reaction sequence 1.
(2) 3-Methyl-2-oxobutanoic acid <=> 2-Dehydropantoate. 5,10-Methylenetetrahydrofolate + 3-Methyl-2-oxobutanoic acid + H2O <=> Tetrahydrofolate + 2-Dehydropantoate (R01226, EC 2.1.2.11). Catalysed by 3-methyl-2-oxobutanoate hydroxymethyltransferase: Lferr_1447.
(3) 2-Dehydropantoate <=> (R)-Pantoate. Reaction R02472. No gene is listed for this step.
(4) New starting compound: L-Aspartate <=> beta-Alanine. L-Aspartate <=> beta-Alanine + CO2 (R00489, EC 4.1.1.11). Catalysed by aspartate 1-decarboxylase: Lferr_2688.
(5) (R)-Pantoate + beta-Alanine <=> Pantothenate. ATP + (R)-Pantoate + beta-Alanine <=> AMP + Diphosphate + Pantothenate (R02473, EC 6.3.2.1). Catalysed by pantoate--beta-alanine ligase: Lferr_1446.

[Reaction sequence 18 (genes listed for only part of it)]
(1) Dimethylallyl diphosphate + Isopentenyl diphosphate <=> Geranyl diphosphate. Dimethylallyl diphosphate + Isopentenyl diphosphate <=> Diphosphate + Geranyl diphosphate (R01658, EC 2.5.1.1). Catalysed by farnesyl diphosphate synthase: Lferr_1643.
(2) Geranyl diphosphate + Isopentenyl diphosphate <=> trans,trans-Farnesyl diphosphate. Geranyl diphosphate + Isopentenyl diphosphate <=> Diphosphate + trans,trans-Farnesyl diphosphate (R02003, EC 2.5.1.10). Catalysed by farnesyl diphosphate synthase: Lferr_1643.
(3) trans,trans-Farnesyl diphosphate + Isopentenyl diphosphate <=> Geranylgeranyl diphosphate. Reaction R02061. No gene is listed for this step.

[Further reactions]
- trans,trans-Farnesyl diphosphate <=> Presqualene diphosphate. 2 trans,trans-Farnesyl diphosphate <=> Diphosphate + Presqualene diphosphate (R00702, EC 2.5.1.96). Catalysed by 4,4'-diapophytoene synthase: Lferr_1784.
- trans-Anhydromevalonate 5-phosphate <=> Isopentenyl phosphate. trans-Anhydromevalonate 5-phosphate <=> Isopentenyl phosphate + CO2 (R12895, EC 4.1.1.126). Catalysed by flavin prenyltransferase: Lferr_0796.
- D-Ribulose 1,5-bisphosphate <=> 2-Phosphoglycolate + 3-Phospho-D-glycerate. D-Ribulose 1,5-bisphosphate + Oxygen <=> 3-Phospho-D-glycerate + 2-Phosphoglycolate (R03140, EC 4.1.1.39). Catalysed by ribulose-bisphosphate carboxylase large chain: Lferr_1389, Lferr_1814, Lferr_2660; ribulose-bisphosphate carboxylase small chain: Lferr_1388, Lferr_2661.
- 2-Phosphoglycolate <=> Glycolate. 2-Phosphoglycolate + H2O <=> Glycolate + Orthophosphate (R01334, EC 3.1.3.18). Catalysed by phosphoglycolate phosphatase: Lferr_1872, Lferr_2847.
- Glycolate + Oxygen <=> Glyoxylate + Hydrogen peroxide (R00475, EC 1.1.3.15). Catalysed by glycolate dehydrogenase FAD-linked subunit: Lferr_1362; glycolate dehydrogenase FAD-binding subunit: Lferr_1361; glycolate dehydrogenase iron-sulfur subunit: Lferr_1360.
- Glycine <=> L-Serine. 5,10-Methylenetetrahydrofolate + Glycine + H2O <=> Tetrahydrofolate + L-Serine (R00945, EC 2.1.2.1). Catalysed by glycine hydroxymethyltransferase: Lferr_0471.
- Glycine <=> Ammonia. Glycine + Tetrahydrofolate + NAD+ <=> 5,10-Methylenetetrahydrofolate + Ammonia + CO2 + NADH + H+ (R01221, EC 1.4.1.27). Catalysed by glycine cleavage system P protein (glycine dehydrogenase) subunit 1: Lferr_1095; glycine cleavage system P protein (glycine dehydrogenase) subunit 2: Lferr_1096; dihydrolipoyl dehydrogenase: Lferr_1074, Lferr_1567, Lferr_2674; glycine cleavage system T protein (aminomethyltransferase): Lferr_1093; glycine cleavage system H protein: Lferr_1094, Lferr_2175, Lferr_2177, Lferr_2490.
- Demethylmenaquinol <=> Menaquinol. Demethylmenaquinol + S-Adenosyl-L-methionine <=> Menaquinol + S-Adenosyl-L-homocysteine (R09736, EC 2.1.1.163). Catalysed by demethylmenaquinone methyltransferase / 2-methoxy-6-polyprenyl-1,4-benzoquinol methylase: Lferr_0466.
- D-Fructose 6-phosphate <=> D-Mannose 6-phosphate. D-Mannose 6-phosphate <=> D-Fructose 6-phosphate (R00772, EC 5.3.1.8). Catalysed by mannose-1-phosphate guanylyltransferase / mannose-6-phosphate isomerase: Lferr_2573, Lferr_2891.
- D-Mannose 6-phosphate <=> D-Mannose 1-phosphate (R01818, EC 5.4.2.8). Catalysed by phosphomannomutase: Lferr_1061.
- D-Mannose 1-phosphate <=> GDP-mannose. GTP + D-Mannose 1-phosphate <=> Diphosphate + GDP-mannose (R00885, EC 2.7.7.13). Catalysed by mannose-1-phosphate guanylyltransferase / mannose-6-phosphate isomerase: Lferr_2573, Lferr_2891.
- Uroporphyrinogen III <=> Precorrin 2. 2 S-Adenosyl-L-methionine + Uroporphyrinogen III <=> 2 S-Adenosyl-L-homocysteine + Precorrin 2 (R03194, EC 2.1.1.107). Catalysed by uroporphyrin-III C-methyltransferase: Lferr_2725.
- Anthraniloyl-CoA <=> 2-Methylquinolin-4-ol. Anthraniloyl-CoA + 2 Malonyl-CoA <=> 2-Methylquinolin-4-ol + 3 CO2 + 3 CoA (R12049, EC 2.3.1.-). Catalysed by acyl carrier protein: Lferr_0940, Lferr_1584.
- Indoleglycerol phosphate <=> Indole. Indoleglycerol phosphate <=> Indole + D-Glyceraldehyde 3-phosphate (R02340, EC 4.2.1.20). Catalysed by tryptophan synthase alpha chain: Lferr_1726; tryptophan synthase beta chain: Lferr_1727.
- L-Methionine <=> S-Adenosyl-L-methionine. Orthophosphate + Diphosphate + S-Adenosyl-L-methionine <=> ATP + L-Methionine + H2O (R00177, EC 2.5.1.6). Catalysed by S-adenosylmethionine synthetase: Lferr_0690.
- L-Serine <=> O-Acetyl-L-serine. L-Serine + Acetyl-CoA <=> O-Acetyl-L-serine + CoA (R00586, EC 2.3.1.30). Catalysed by serine O-acetyltransferase: Lferr_0820, Lferr_1223.

This pathway is Biosynthesis of secondary metabolites - Acidithiobacillus ferrooxidans ATCC 53993.
KEGG pathway afe01110
Class: Pathway map
